De Novo Triacylglycerol Biosynthesis TG(18:1(11Z)/20:3(5Z,8Z,11Z)/22:1(13Z)) (SMP0066274, PW067284)

Organism: Mus musculus
Category: Metabolite Pathway / Metabolic
Propagated by homology from SMP0021871

Description
A triglyceride (TG, triacylglycerol, TAG, or triacylglyceride) is an ester derived from glycerol and three fatty acids. Triglycerides are the main constituents of body fat in humans and other animals, as well as vegetable fat. They are also present in the blood to enable the bidirectional transference of adipose fat and blood glucose from the liver, and are a major component of human skin oils (Wikipedia). De novo biosynthesis of triglycerides is also known as the phosphatidic acid pathway, and it is mainly associated with the liver and adipose tissue. All membrane-localized enzymes are coloured dark green in the image. First, dihydroxyacetone phosphate (or glycerone phosphate) from glycolysis is used by the cytosolic enzyme glycerol-3-phosphate dehydrogenase [NAD(+)] to synthesize sn-glycerol 3-phosphate. Second, the mitochondrial outer membrane enzyme glycerol-3-phosphate acyltransferase esterifies an acyl-group to the sn-1 position of sn-glycerol 3-phosphate to form 1-acyl-sn-glycerol 3-phosphate (lysophosphatidic acid or LPA). The next three steps are localized to the endoplasmic reticulum membrane. The enzyme 1-acyl-sn-glycerol-3-phosphate acyltransferase converts LPA into phosphatidic acid (1,2-diacyl-sn-glycerol 3-phosphate) by esterifying an acyl-group to the sn-2 position of the glycerol backbone. Next, magnesium-dependent phosphatidate phosphatase catalyzes the conversion of phosphatidic acid into diacylglycerol. Last, the enzyme diacylglycerol O-acyltransferase synthesizes triacylglycerol from diacylglycerol and a fatty acyl-CoA.

Reactions and transport
1. NADH + Dihydroxyacetone phosphate + Hydrogen Ion => NAD + Glycerol 3-phosphate; enzyme: Glycerol-3-phosphate dehydrogenase [NAD(+)], cytoplasmic (Gpd1)
2. Glycerol 3-phosphate + cis-Vaccenoyl-CoA => Coenzyme A + LPA(18:1(11Z)/0:0); enzyme: Glycerol-3-phosphate acyltransferase 1, mitochondrial (Gpam)
3. Transport: LPA(18:1(11Z)/0:0) [Mitochondrial Outer Membrane] => LPA(18:1(11Z)/0:0) [Endoplasmic Reticulum Membrane]
4. Meadoyl-CoA + LPA(18:1(11Z)/0:0) => Coenzyme A + PA(18:1(11Z)/20:3(5Z,8Z,11Z)); enzyme: 1-acyl-sn-glycerol-3-phosphate acyltransferase beta (Agpat2)
5. Water + PA(18:1(11Z)/20:3(5Z,8Z,11Z)) => DG(18:1(11Z)/20:3(5Z,8Z,11Z)/0:0) + Phosphate; enzyme: Phosphatidate phosphatase LPIN1 (Lpin1)
6. DG(18:1(11Z)/20:3(5Z,8Z,11Z)/0:0) + Erucoyl-CoA => Coenzyme A + TG(18:1(11Z)/20:3(5Z,8Z,11Z)/22:1(13Z)); enzyme: Diacylglycerol O-acyltransferase 1 (Dgat1)

Linked pathways
Glycolysis via Dihydroxyacetone phosphate

Proteins
Diacylglycerol O-acyltransferase 1 (Dgat1, Q9Z2A7); Glycerol-3-phosphate acyltransferase 1, mitochondrial (Gpam, Q61586); Phosphatidate phosphatase LPIN1 (Lpin1, Q91ZP3); 1-acyl-sn-glycerol-3-phosphate acyltransferase beta (Agpat2, Q8K3K7); Glycerol-3-phosphate dehydrogenase [NAD(+)], cytoplasmic (Gpd1, P13707)

Metabolites
Coenzyme A; DG(18:1(11Z)/20:3(5Z,8Z,11Z)/0:0); Dihydroxyacetone phosphate; Erucoyl-CoA; Glycerol 3-phosphate; Hydrogen Ion; LPA(18:1(11Z)/0:0); Meadoyl-CoA; NAD; NADH; PA(18:1(11Z)/20:3(5Z,8Z,11Z)); Phosphate; TG(18:1(11Z)/20:3(5Z,8Z,11Z)/22:1(13Z)); Water; cis-Vaccenoyl-CoA

References
PMID 8944226, PMID 3027100, PMID 3755721, PMID 3015943, PMID 11792863, PMID 11138012, PMID 16141072